Fatty acid synthesis in Mycobacterium abscessus M154 (part 1 of 2)
Subsystem of AGORA2 Mycobacterium abscessus M154, a genome-scale metabolic model of Mycobacterium abscessus M154, version 2.01. It holds 149 reactions and 95 genes.
Reactions are grouped by the subsystem they have in other AGORA2 strains.

1. 2-methylpropionyl-ACPmalonyl-[acyl-carrier-protein] C-acyltransferase (decarboxylating), EC 2.3.1.41
   2-methylpropionyl-ACP,isobutyryl-ACP + proton + Malonyl-[acyl-carrier protein] → 4-methyl-3-oxo-pentanoyl-ACP + acyl carrier protein + Carbon dioxide  (cytoplasm)
   Genes: (UUO_RS0119835 or UUO_RS0116225 or UUO_RS0123305 or UUO_RS0116235) and (UUO_RS0116875 or UUO_RS0121800)

2. 4-methyl-3-oxo-pentanoyl-ACPNADP+ oxidoreductase, EC 1.1.1.100
   4-methyl-3-oxo-pentanoyl-ACP + proton + Nicotinamide adenine dinucleotide phosphate - reduced ⇌ 4-methyl-3-hydroxy-pentanoyl-ACP + Nicotinamide adenine dinucleotide phosphate  (cytoplasm)
   Genes: UUO_RS0116245 or UUO_RS0122335 or UUO_RS0117485 or UUO_RS0121395 or UUO_RS0110095 or UUO_RS0119470 or UUO_RS0118270 or UUO_RS0100830 or UUO_RS0113095 or UUO_RS0105670 or UUO_RS0111335 or UUO_RS0107695 or UUO_RS0109620 or UUO_RS0107020 or UUO_RS0122340

3. 3-methylbutanoyl-ACPmalonyl-[acyl-carrier-protein] C-acyltransferase (decarboxylating), EC 2.3.1.41
   3-methylbutanoyl-ACP,isovaleryl-ACP + proton + Malonyl-[acyl-carrier protein] → 5-methyl-3-oxo-hexanoyl-ACP + acyl carrier protein + Carbon dioxide  (cytoplasm)
   Genes: (UUO_RS0116225 or UUO_RS0116235 or UUO_RS0123305 or UUO_RS0119835) and (UUO_RS0121800 or UUO_RS0116875)

4. 5-methyl-3-oxo-hexanoyl-ACPNADP+ oxidoreductase, EC 1.1.1.100
   5-methyl-3-oxo-hexanoyl-ACP + proton + Nicotinamide adenine dinucleotide phosphate - reduced ⇌ 5-methyl-3-hydroxy-hexanoyl-ACP + Nicotinamide adenine dinucleotide phosphate  (cytoplasm)
   Genes: UUO_RS0121395 or UUO_RS0119470 or UUO_RS0110095 or UUO_RS0118270 or UUO_RS0100830 or UUO_RS0107695 or UUO_RS0113095 or UUO_RS0111335 or UUO_RS0105670 or UUO_RS0109620 or UUO_RS0107020 or UUO_RS0122340 or UUO_RS0116245 or UUO_RS0122335 or UUO_RS0117485

5. 5-methyl-3-hydroxy-hexanoyl-ACP hydro-lyase, EC 4.2.1.59
   5-methyl-3-hydroxy-hexanoyl-ACP → 5-methyl-trans-hex-2-enoyl-ACP + Water  (cytoplasm)

6. 5mthex2eACP[c][e]:nad[c]P+ oxidoreductase (A-specific), EC 1.3.1.10
   5-methyl-trans-hex-2-enoyl-ACP + proton + Nicotinamide adenine dinucleotide phosphate - reduced → 5-methyl-hexanoyl-ACP + Nicotinamide adenine dinucleotide phosphate  (cytoplasm)
   Genes: UUO_RS0118735

7. 5-methyl-hexanoyl-ACPmalonyl-[acyl-carrier-protein] C-acyltransferase (decarboxylating), EC 2.3.1.41
   5-methyl-hexanoyl-ACP + proton + Malonyl-[acyl-carrier protein] → 7-methyl-3-oxo-octanoyl-ACP + acyl carrier protein + Carbon dioxide  (cytoplasm)
   Genes: (UUO_RS0116225 or UUO_RS0116235 or UUO_RS0123305 or UUO_RS0119835) and (UUO_RS0116875 or UUO_RS0121800)

8. 7-methyl-3-oxo-octanoyl-ACPNADP+ oxidoreductase, EC 1.1.1.100
   7-methyl-3-oxo-octanoyl-ACP + proton + Nicotinamide adenine dinucleotide phosphate - reduced ⇌ 7-methyl-3-hydroxy-octanoyl-ACP + Nicotinamide adenine dinucleotide phosphate  (cytoplasm)
   Genes: UUO_RS0116245 or UUO_RS0122335 or UUO_RS0117485 or UUO_RS0110095 or UUO_RS0121395 or UUO_RS0119470 or UUO_RS0118270 or UUO_RS0100830 or UUO_RS0113095 or UUO_RS0105670 or UUO_RS0111335 or UUO_RS0107695 or UUO_RS0109620 or UUO_RS0107020 or UUO_RS0122340

9. 7-methyl-3-hydroxy-octanoyl-ACP hydro-lyase, EC 4.2.1.59
   7-methyl-3-hydroxy-octanoyl-ACP → 7-methyl-trans-oct-2-enoyl-ACP + Water  (cytoplasm)

10. 7mtoct2eACP[c][e]:nad[c]P+ oxidoreductase (A-specific), EC 1.3.1.10
   7-methyl-trans-oct-2-enoyl-ACP + proton + Nicotinamide adenine dinucleotide phosphate - reduced → 7-methyl-octanoyl-ACP + Nicotinamide adenine dinucleotide phosphate  (cytoplasm)
   Genes: UUO_RS0118735

11. 7-methyl-octanoyl-ACPmalonyl-[acyl-carrier-protein] C-acyltransferase (decarboxylating), EC 2.3.1.41
   7-methyl-octanoyl-ACP + proton + Malonyl-[acyl-carrier protein] → 9-methyl-3-oxo-decanoyl-ACP + acyl carrier protein + Carbon dioxide  (cytoplasm)
   Genes: (UUO_RS0116875 or UUO_RS0121800) and (UUO_RS0123305 or UUO_RS0116235 or UUO_RS0116225 or UUO_RS0119835)

12. 9-methyl-3-oxo-decanoyl-ACPNADP+ oxidoreductase, EC 1.1.1.100
   9-methyl-3-oxo-decanoyl-ACP + proton + Nicotinamide adenine dinucleotide phosphate - reduced ⇌ 9-methyl-3-hydroxy-decanoyl-ACP + Nicotinamide adenine dinucleotide phosphate  (cytoplasm)
   Genes: UUO_RS0116245 or UUO_RS0122335 or UUO_RS0117485 or UUO_RS0118270 or UUO_RS0110095 or UUO_RS0121395 or UUO_RS0119470 or UUO_RS0113095 or UUO_RS0105670 or UUO_RS0111335 or UUO_RS0107695 or UUO_RS0100830 or UUO_RS0107020 or UUO_RS0109620 or UUO_RS0122340

13. 9-methyl-3-hydroxy-decanoyl-ACP hydro-lyase, EC 4.2.1.59
   9-methyl-3-hydroxy-decanoyl-ACP → 9-methyl-trans-dec-2-enoyl-ACP + Water  (cytoplasm)

14. 9mtdec2eACP[c][e]:nad[c]P+ oxidoreductase (A-specific, EC 1.3.1.10
   9-methyl-trans-dec-2-enoyl-ACP + proton + Nicotinamide adenine dinucleotide phosphate - reduced → 9-methyl-decanoyl-ACP + Nicotinamide adenine dinucleotide phosphate  (cytoplasm)
   Genes: UUO_RS0118735

15. 9-methyl-decanoyl-ACPmalonyl-[acyl-carrier-protein] C-acyltransferase (decarboxylating), EC 2.3.1.41
   9-methyl-decanoyl-ACP + proton + Malonyl-[acyl-carrier protein] → 11-methyl-3-oxo-dodecanoyl-ACP + acyl carrier protein + Carbon dioxide  (cytoplasm)
   Genes: (UUO_RS0121800 or UUO_RS0116875) and (UUO_RS0116225 or UUO_RS0123305 or UUO_RS0116235 or UUO_RS0119835)

16. 11-methyl-3-oxo-dodecanoyl-ACPNADP+ oxidoreductase, EC 1.1.1.100
   11-methyl-3-oxo-dodecanoyl-ACP + proton + Nicotinamide adenine dinucleotide phosphate - reduced ⇌ 11-methyl-3-hydroxy-dodecanoyl-ACP + Nicotinamide adenine dinucleotide phosphate  (cytoplasm)
   Genes: UUO_RS0109620 or UUO_RS0107020 or UUO_RS0122340 or UUO_RS0119470 or UUO_RS0121395 or UUO_RS0110095 or UUO_RS0118270 or UUO_RS0100830 or UUO_RS0107695 or UUO_RS0113095 or UUO_RS0111335 or UUO_RS0105670 or UUO_RS0117485 or UUO_RS0116245 or UUO_RS0122335

17. 11-methyl-3-hydroxy-dodecanoyl-ACP hydro-lyase, EC 4.2.1.59
   11-methyl-3-hydroxy-dodecanoyl-ACP → 11-methyl-trans-dodec-2-enoyl-ACP + Water  (cytoplasm)

18. 11mtddec2eACP[c][e]:nad[c]P+ oxidoreductase (A-specific), EC 1.3.1.10
   11-methyl-trans-dodec-2-enoyl-ACP + proton + Nicotinamide adenine dinucleotide phosphate - reduced → 11-methyl-dodecanoyl-ACP + Nicotinamide adenine dinucleotide phosphate  (cytoplasm)
   Genes: UUO_RS0118735

19. 11-methyl-dodecanoyl-ACPmalonyl-[acyl-carrier-protein] C-acyltransferase (decarboxylating), EC 2.3.1.41
   11-methyl-dodecanoyl-ACP + proton + Malonyl-[acyl-carrier protein] → 13-methyl-3-oxo-tetra-decanoyl-ACP + acyl carrier protein + Carbon dioxide  (cytoplasm)
   Genes: (UUO_RS0119835 or UUO_RS0116235 or UUO_RS0123305 or UUO_RS0116225) and (UUO_RS0121800 or UUO_RS0116875)

20. 13-methyl-3-oxo-tetra-decanoyl-ACPNADP+ oxidoreductase, EC 1.1.1.100
   13-methyl-3-oxo-tetra-decanoyl-ACP + proton + Nicotinamide adenine dinucleotide phosphate - reduced ⇌ 13-methyl-3-hydroxy-tetra-decanoyl-ACP + Nicotinamide adenine dinucleotide phosphate  (cytoplasm)
   Genes: UUO_RS0117485 or UUO_RS0116245 or UUO_RS0122335 or UUO_RS0109620 or UUO_RS0107020 or UUO_RS0122340 or UUO_RS0121395 or UUO_RS0110095 or UUO_RS0119470 or UUO_RS0118270 or UUO_RS0100830 or UUO_RS0107695 or UUO_RS0113095 or UUO_RS0111335 or UUO_RS0105670

21. 13-methyl-3-hydroxy-tetra-decanoyl-ACP hydro-lyase, EC 4.2.1.59
   13-methyl-3-hydroxy-tetra-decanoyl-ACP → 13-methyl-trans-tetra-dec-2-enoyl-ACP + Water  (cytoplasm)

22. 13mtmrs2eACP[c][e]:nad[c]P+ oxidoreductase (A-specific), EC 1.3.1.10
   13-methyl-trans-tetra-dec-2-enoyl-ACP + proton + Nicotinamide adenine dinucleotide phosphate - reduced → 13-methyl-tetra-decanoyl-ACP + Nicotinamide adenine dinucleotide phosphate  (cytoplasm)
   Genes: UUO_RS0118735

23. 13-methyl-tetra-decanoyl-ACPmalonyl-[acyl-carrier-protein] C-acyltransferase (decarboxylating), EC 2.3.1.41
   13-methyl-tetra-decanoyl-ACP + proton + Malonyl-[acyl-carrier protein] → 15-methyl-3-oxo-hexa-decanoyl-ACP + acyl carrier protein + Carbon dioxide  (cytoplasm)
   Genes: (UUO_RS0116225 or UUO_RS0123305 or UUO_RS0116235 or UUO_RS0119835) and (UUO_RS0121800 or UUO_RS0116875)

24. 15-methyl-3-oxo-hexa-decanoyl-ACPNADP+ oxidoreductase, EC 1.1.1.100
   15-methyl-3-oxo-hexa-decanoyl-ACP + proton + Nicotinamide adenine dinucleotide phosphate - reduced ⇌ 15-methyl-3-hydroxy-hexa-decanoyl-ACP + Nicotinamide adenine dinucleotide phosphate  (cytoplasm)
   Genes: UUO_RS0117485 or UUO_RS0116245 or UUO_RS0122335 or UUO_RS0109620 or UUO_RS0107020 or UUO_RS0122340 or UUO_RS0121395 or UUO_RS0110095 or UUO_RS0119470 or UUO_RS0118270 or UUO_RS0100830 or UUO_RS0105670 or UUO_RS0113095 or UUO_RS0111335 or UUO_RS0107695

25. 15-methyl-3-hydroxy-hexa-decanoyl-ACP hydro-lyase, EC 4.2.1.59
   15-methyl-3-hydroxy-hexa-decanoyl-ACP → 15-methyl-trans-hexa-dec-2-enoyl-ACP + Water  (cytoplasm)

26. 15mtpalm2eACP[c][e]:nad[c]P+ oxidoreductase (A-specific), EC 1.3.1.10
   15-methyl-trans-hexa-dec-2-enoyl-ACP + proton + Nicotinamide adenine dinucleotide phosphate - reduced → 15-methyl-hexa-decanoyl-ACP + Nicotinamide adenine dinucleotide phosphate  (cytoplasm)
   Genes: UUO_RS0118735

27. 15-methyl-trans-hexa-dec-2-enoyl-ACPNAD+ oxidoreductase (A-specific), EC 1.3.1.9
   15-methyl-trans-hexa-dec-2-enoyl-ACP + proton + Nicotinamide adenine dinucleotide - reduced → 15-methyl-hexa-decanoyl-ACP + Nicotinamide adenine dinucleotide  (cytoplasm)
   Genes: UUO_RS0100825

28. 13-methyl-trans-tetra-dec-2-enoyl-ACPNAD+ oxidoreductase (A-specific), EC 1.3.1.9
   13-methyl-trans-tetra-dec-2-enoyl-ACP + proton + Nicotinamide adenine dinucleotide - reduced → 13-methyl-tetra-decanoyl-ACP + Nicotinamide adenine dinucleotide  (cytoplasm)
   Genes: UUO_RS0100825

29. 11-methyl-trans-dodec-2-enoyl-ACPNAD+ oxidoreductase (A-specific), EC 1.3.1.9
   11-methyl-trans-dodec-2-enoyl-ACP + proton + Nicotinamide adenine dinucleotide - reduced → 11-methyl-dodecanoyl-ACP + Nicotinamide adenine dinucleotide  (cytoplasm)
   Genes: UUO_RS0100825

30. 9-methyl-trans-dec-2-enoyl-ACPNAD+ oxidoreductase (A-specific), EC 1.3.1.9
   9-methyl-trans-dec-2-enoyl-ACP + proton + Nicotinamide adenine dinucleotide - reduced → 9-methyl-decanoyl-ACP + Nicotinamide adenine dinucleotide  (cytoplasm)
   Genes: UUO_RS0100825

31. 7-methyl-trans-oct-2-enoyl-ACPNAD+ oxidoreductase (A-specific), EC 1.3.1.9
   7-methyl-trans-oct-2-enoyl-ACP + proton + Nicotinamide adenine dinucleotide - reduced → 7-methyl-octanoyl-ACP + Nicotinamide adenine dinucleotide  (cytoplasm)
   Genes: UUO_RS0100825

32. 5-methyl-trans-hex-2-enoyl-ACPNAD+ oxidoreductase (A-specific), EC 1.3.1.9
   5-methyl-trans-hex-2-enoyl-ACP + proton + Nicotinamide adenine dinucleotide - reduced → 5-methyl-hexanoyl-ACP + Nicotinamide adenine dinucleotide  (cytoplasm)
   Genes: UUO_RS0100825

33. 4-methyl-3-oxo-hexanoyl-ACPmalonyl-[acyl-carrier-protein] C-acyltransferase (decarboxylating), EC 2.3.1.41
   2-methylbutanoyl-ACP,2-methylbutyryl-ACP + proton + Malonyl-[acyl-carrier protein] → 4-methyl-3-oxo-hexanoyl-ACP + acyl carrier protein + Carbon dioxide  (cytoplasm)
   Genes: (UUO_RS0116225 or UUO_RS0116235 or UUO_RS0123305 or UUO_RS0119835) and (UUO_RS0121800 or UUO_RS0116875)

34. 4-methyl-3-oxo-hexanoyl-ACPNADP+ oxidoreductase, EC 1.1.1.100
   4-methyl-3-oxo-hexanoyl-ACP + proton + Nicotinamide adenine dinucleotide phosphate - reduced ⇌ 4-methyl-3-hydroxy-hexanoyl-ACP + Nicotinamide adenine dinucleotide phosphate  (cytoplasm)
   Genes: UUO_RS0100830 or UUO_RS0113095 or UUO_RS0107695 or UUO_RS0111335 or UUO_RS0105670 or UUO_RS0110095 or UUO_RS0121395 or UUO_RS0119470 or UUO_RS0118270 or UUO_RS0122340 or UUO_RS0109620 or UUO_RS0107020 or UUO_RS0122335 or UUO_RS0116245 or UUO_RS0117485

35. 4-methyl-3-hydroxy-hexanoyl-ACP hydro-lyase, EC 4.2.1.59
   4-methyl-3-hydroxy-hexanoyl-ACP → 4-methyl-trans-hex-2-enoyl-ACP + Water  (cytoplasm)

36. 4mthex2eACP[c][e]:nad[c]P+ oxidoreductase (A-specific), EC 1.3.1.10
   4-methyl-trans-hex-2-enoyl-ACP + proton + Nicotinamide adenine dinucleotide phosphate - reduced → 4-methyl-hexanoyl-ACP + Nicotinamide adenine dinucleotide phosphate  (cytoplasm)
   Genes: UUO_RS0118735

37. 4-methyl-hexanoyl-ACPmalonyl-[acyl-carrier-protein] C-acyltransferase (decarboxylating), EC 2.3.1.41
   4-methyl-hexanoyl-ACP + proton + Malonyl-[acyl-carrier protein] → 6-methyl-3-oxo-octanoyl-ACP + acyl carrier protein + Carbon dioxide  (cytoplasm)
   Genes: (UUO_RS0121800 or UUO_RS0116875) and (UUO_RS0116235 or UUO_RS0123305 or UUO_RS0116225 or UUO_RS0119835)

38. 6-methyl-3-oxo-octanoyl-ACPNADP+ oxidoreductase, EC 1.1.1.100
   6-methyl-3-oxo-octanoyl-ACP + proton + Nicotinamide adenine dinucleotide phosphate - reduced ⇌ 6-methyl-3-hydroxy-octanoyl-ACP + Nicotinamide adenine dinucleotide phosphate  (cytoplasm)
   Genes: UUO_RS0107020 or UUO_RS0109620 or UUO_RS0122340 or UUO_RS0118270 or UUO_RS0110095 or UUO_RS0121395 or UUO_RS0119470 or UUO_RS0113095 or UUO_RS0111335 or UUO_RS0107695 or UUO_RS0105670 or UUO_RS0100830 or UUO_RS0117485 or UUO_RS0116245 or UUO_RS0122335

39. 6-methyl-3-hydroxy-octanoyl-ACP hydro-lyase, EC 4.2.1.59
   6-methyl-3-hydroxy-octanoyl-ACP → 6-methyl-trans-oct-2-enoyl-ACP + Water  (cytoplasm)

40. 6mtoct2eACP[c][e]:nad[c]P+ oxidoreductase (A-specific), EC 1.3.1.10
   6-methyl-trans-oct-2-enoyl-ACP + proton + Nicotinamide adenine dinucleotide phosphate - reduced → 6-methyl-octanoyl-ACP + Nicotinamide adenine dinucleotide phosphate  (cytoplasm)
   Genes: UUO_RS0118735

41. 6-methyl-octanoyl-ACPmalonyl-[acyl-carrier-protein] C-acyltransferase (decarboxylating), EC 2.3.1.41
   6-methyl-octanoyl-ACP + proton + Malonyl-[acyl-carrier protein] → 8-methyl-3-oxo-decanoyl-ACP + acyl carrier protein + Carbon dioxide  (cytoplasm)
   Genes: (UUO_RS0116875 or UUO_RS0121800) and (UUO_RS0116225 or UUO_RS0123305 or UUO_RS0116235 or UUO_RS0119835)

42. 8-methyl-3-oxo-decanoyl-ACPNADP+ oxidoreductase, EC 1.1.1.100
   8-methyl-3-oxo-decanoyl-ACP + proton + Nicotinamide adenine dinucleotide phosphate - reduced ⇌ 8-methyl-3-hydroxy-decanoyl-ACP + Nicotinamide adenine dinucleotide phosphate  (cytoplasm)
   Genes: UUO_RS0111335 or UUO_RS0113095 or UUO_RS0105670 or UUO_RS0107695 or UUO_RS0100830 or UUO_RS0118270 or UUO_RS0119470 or UUO_RS0121395 or UUO_RS0110095 or UUO_RS0122340 or UUO_RS0107020 or UUO_RS0109620 or UUO_RS0122335 or UUO_RS0116245 or UUO_RS0117485

43. 8-methyl-3-hydroxy-decanoyl-ACP hydro-lyase, EC 4.2.1.59
   8-methyl-3-hydroxy-decanoyl-ACP → 8-methyl-trans-dec-2-enoyl-ACP + Water  (cytoplasm)

44. 8mtdec2eACP[c][e]:nad[c]P+ oxidoreductase (A-specific), EC 1.3.1.10
   8-methyl-trans-dec-2-enoyl-ACP + proton + Nicotinamide adenine dinucleotide phosphate - reduced → 8-methyl-decanoyl-ACP + Nicotinamide adenine dinucleotide phosphate  (cytoplasm)
   Genes: UUO_RS0118735

45. 8-methyl-decanoyl-ACPmalonyl-[acyl-carrier-protein] C-acyltransferase (decarboxylating), EC 2.3.1.41
   8-methyl-decanoyl-ACP + proton + Malonyl-[acyl-carrier protein] → 10-methyl-3-oxo-dodecanoyl-ACP + acyl carrier protein + Carbon dioxide  (cytoplasm)
   Genes: (UUO_RS0121800 or UUO_RS0116875) and (UUO_RS0119835 or UUO_RS0123305 or UUO_RS0116235 or UUO_RS0116225)

46. 10-methyl-3-oxo-dodecanoyl-ACPNADP+ oxidoreductase, EC 1.1.1.100
   10-methyl-3-oxo-dodecanoyl-ACP + proton + Nicotinamide adenine dinucleotide phosphate - reduced ⇌ 10-methyl-3-hydroxy-dodecanoyl-ACP + Nicotinamide adenine dinucleotide phosphate  (cytoplasm)
   Genes: UUO_RS0122340 or UUO_RS0107020 or UUO_RS0109620 or UUO_RS0113095 or UUO_RS0107695 or UUO_RS0111335 or UUO_RS0105670 or UUO_RS0100830 or UUO_RS0118270 or UUO_RS0119470 or UUO_RS0121395 or UUO_RS0110095 or UUO_RS0117485 or UUO_RS0122335 or UUO_RS0116245

47. 10-methyl-3-hydroxy-dodecanoyl-ACP hydro-lyase, EC 4.2.1.59
   10-methyl-3-hydroxy-dodecanoyl-ACP → 10-methyl-trans-dodec-2-enoyl-ACP + Water  (cytoplasm)

48. 10mtddec2eACP[c][e]:nad[c]P+ oxidoreductase (A-specific), EC 1.3.1.10
   10-methyl-trans-dodec-2-enoyl-ACP + proton + Nicotinamide adenine dinucleotide phosphate - reduced → 10-methyl-dodecanoyl-ACP + Nicotinamide adenine dinucleotide phosphate  (cytoplasm)
   Genes: UUO_RS0118735

49. 10-methyl-dodecanoyl-ACPmalonyl-[acyl-carrier-protein] C-acyltransferase (decarboxylating), EC 2.3.1.41
   10-methyl-dodecanoyl-ACP + proton + Malonyl-[acyl-carrier protein] → 12-methyl-3-oxo-tetra-decanoyl-ACP + acyl carrier protein + Carbon dioxide  (cytoplasm)
   Genes: (UUO_RS0119835 or UUO_RS0123305 or UUO_RS0116235 or UUO_RS0116225) and (UUO_RS0121800 or UUO_RS0116875)

50. 12-methyl-3-oxo-tetra-decanoyl-ACPNADP+ oxidoreductase, EC 1.1.1.100
   12-methyl-3-oxo-tetra-decanoyl-ACP + proton + Nicotinamide adenine dinucleotide phosphate - reduced ⇌ 12-methyl-3-hydroxy-tetra-decanoyl-ACP + Nicotinamide adenine dinucleotide phosphate  (cytoplasm)
   Genes: UUO_RS0122340 or UUO_RS0109620 or UUO_RS0107020 or UUO_RS0100830 or UUO_RS0113095 or UUO_RS0107695 or UUO_RS0111335 or UUO_RS0105670 or UUO_RS0110095 or UUO_RS0121395 or UUO_RS0119470 or UUO_RS0118270 or UUO_RS0117485 or UUO_RS0122335 or UUO_RS0116245

51. 12-methyl-3-hydroxy-tetra-decanoyl-ACP hydro-lyase, EC 4.2.1.59
   12-methyl-3-hydroxy-tetra-decanoyl-ACP → 12-methyl-trans-tetra-dec-2-enoyl-ACP + Water  (cytoplasm)

52. 12mtmrs2eACP[c][e]:nad[c]P+ oxidoreductase (A-specific), EC 1.3.1.10
   12-methyl-trans-tetra-dec-2-enoyl-ACP + proton + Nicotinamide adenine dinucleotide phosphate - reduced → 12-methyl-tetra-decanoyl-ACP + Nicotinamide adenine dinucleotide phosphate  (cytoplasm)
   Genes: UUO_RS0118735

53. 12-methyl-tetra-decanoyl-ACPmalonyl-[acyl-carrier-protein] C-acyltransferase (decarboxylating), EC 2.3.1.41
   12-methyl-tetra-decanoyl-ACP + proton + Malonyl-[acyl-carrier protein] → 14-methyl-3-oxo-hexa-decanoyl-ACP + acyl carrier protein + Carbon dioxide  (cytoplasm)
   Genes: (UUO_RS0116875 or UUO_RS0121800) and (UUO_RS0119835 or UUO_RS0116225 or UUO_RS0116235 or UUO_RS0123305)

54. 14-methyl-3-oxo-hexa-decanoyl-ACPNADP+ oxidoreductase, EC 1.1.1.100
   14-methyl-3-oxo-hexa-decanoyl-ACP + proton + Nicotinamide adenine dinucleotide phosphate - reduced ⇌ 14-methyl-3-hydroxy-hexa-decanoyl-ACP + Nicotinamide adenine dinucleotide phosphate  (cytoplasm)
   Genes: UUO_RS0122335 or UUO_RS0116245 or UUO_RS0117485 or UUO_RS0100830 or UUO_RS0113095 or UUO_RS0105670 or UUO_RS0111335 or UUO_RS0107695 or UUO_RS0119470 or UUO_RS0121395 or UUO_RS0110095 or UUO_RS0118270 or UUO_RS0122340 or UUO_RS0109620 or UUO_RS0107020

55. 14-methyl-3-hydroxy-hexa-decanoyl-ACP hydro-lyase, EC 4.2.1.59
   14-methyl-3-hydroxy-hexa-decanoyl-ACP → 14-methyl-trans-hexa-dec-2-enoyl-ACP + Water  (cytoplasm)

56. 14mtpalm2eACP[c][e]:nad[c]P+ oxidoreductase (A-specific), EC 1.3.1.10
   14-methyl-trans-hexa-dec-2-enoyl-ACP + proton + Nicotinamide adenine dinucleotide phosphate - reduced → 14-methyl-hexa-decanoyl-ACP + Nicotinamide adenine dinucleotide phosphate  (cytoplasm)
   Genes: UUO_RS0118735

57. 14-methyl-trans-hexa-dec-2-enoyl-ACPNAD+ oxidoreductase (A-specific), EC 1.3.1.9
   14-methyl-trans-hexa-dec-2-enoyl-ACP + proton + Nicotinamide adenine dinucleotide - reduced → 14-methyl-hexa-decanoyl-ACP + Nicotinamide adenine dinucleotide  (cytoplasm)
   Genes: UUO_RS0100825

58. 12-methyl-trans-tetra-dec-2-enoyl-ACPNAD+ oxidoreductase (A-specific), EC 1.3.1.9
   12-methyl-trans-tetra-dec-2-enoyl-ACP + proton + Nicotinamide adenine dinucleotide - reduced → 12-methyl-tetra-decanoyl-ACP + Nicotinamide adenine dinucleotide  (cytoplasm)
   Genes: UUO_RS0100825

59. 10-methyl-trans-dodec-2-enoyl-ACPNAD+ oxidoreductase (A-specific), EC 1.3.1.9
   10-methyl-trans-dodec-2-enoyl-ACP + proton + Nicotinamide adenine dinucleotide - reduced → 10-methyl-dodecanoyl-ACP + Nicotinamide adenine dinucleotide  (cytoplasm)
   Genes: UUO_RS0100825

60. 8-methyl-trans-dec-2-enoyl-ACPNAD+ oxidoreductase (A-specific), EC 1.3.1.9
   8-methyl-trans-dec-2-enoyl-ACP + proton + Nicotinamide adenine dinucleotide - reduced → 8-methyl-decanoyl-ACP + Nicotinamide adenine dinucleotide  (cytoplasm)
   Genes: UUO_RS0100825

61. 6-methyl-trans-oct-2-enoyl-ACPNAD+ oxidoreductase (A-specific), EC 1.3.1.9
   6-methyl-trans-oct-2-enoyl-ACP + proton + Nicotinamide adenine dinucleotide - reduced → 6-methyl-octanoyl-ACP + Nicotinamide adenine dinucleotide  (cytoplasm)
   Genes: UUO_RS0100825

62. 4-methyl-trans-hex-2-enoyl-ACPNAD+ oxidoreductase (A-specific), EC 1.3.1.9
   4-methyl-trans-hex-2-enoyl-ACP + proton + Nicotinamide adenine dinucleotide - reduced → 4-methyl-hexanoyl-ACP + Nicotinamide adenine dinucleotide  (cytoplasm)
   Genes: UUO_RS0100825

63. enoyl-[acyl-carrier-protein] reductase (NADH) (n-C10:0), EC 1.3.1.9
   proton + Nicotinamide adenine dinucleotide - reduced + trans-Dec-2-enoyl-[acyl-carrier protein] → Decanoyl-ACP (n-C10:0ACP) + Nicotinamide adenine dinucleotide  (cytoplasm)
   Genes: UUO_RS0100825

64. 3-oxoacyl-[acyl-carrier-protein] synthase (n-C12:0), EC 2.3.1.41
   Decanoyl-ACP (n-C10:0ACP) + proton + Malonyl-[acyl-carrier protein] → 3-Oxododecanoyl-[acyl-carrier protein] + acyl carrier protein + Carbon dioxide  (cytoplasm)
   Genes: (UUO_RS0116875 or UUO_RS0121800) and (UUO_RS0116225 or UUO_RS0116235 or UUO_RS0123305 or UUO_RS0119835)

65. 3-oxoacyl-[acyl-carrier-protein] reductase (n-C12:0), EC 1.1.1.100
   3-Oxododecanoyl-[acyl-carrier protein] + proton + Nicotinamide adenine dinucleotide phosphate - reduced ⇌ (R)-3-Hydroxydodecanoyl-[acyl-carrier protein] + Nicotinamide adenine dinucleotide phosphate  (cytoplasm)
   Genes: UUO_RS0107020 or UUO_RS0109620 or UUO_RS0122340 or UUO_RS0118270 or UUO_RS0110095 or UUO_RS0121395 or UUO_RS0119470 or UUO_RS0105670 or UUO_RS0113095 or UUO_RS0111335 or UUO_RS0107695 or UUO_RS0100830 or UUO_RS0117485 or UUO_RS0116245 or UUO_RS0122335

66. enoyl-[acyl-carrier-protein] reductase (NADPH) (n-C10:0), EC 1.3.1.10
   proton + Nicotinamide adenine dinucleotide phosphate - reduced + trans-Dec-2-enoyl-[acyl-carrier protein] → Decanoyl-ACP (n-C10:0ACP) + Nicotinamide adenine dinucleotide phosphate  (cytoplasm)
   Genes: UUO_RS0118735

67. 10mtundec2eACP[c][e]:nad[c]P+ oxidoreductase (A-specific), EC 1.3.1.10
   10-methyl-trans-undec-2-enoyl-ACP + proton + Nicotinamide adenine dinucleotide phosphate - reduced → 10-methyl-undecanoyl-ACP + Nicotinamide adenine dinucleotide phosphate  (cytoplasm)
   Genes: UUO_RS0118735

68. 10-methyl-undecanoyl-ACPmalonyl-[acyl-carrier-protein] C-acyltransferase (decarboxylating), EC 2.3.1.41
   10-methyl-undecanoyl-ACP + proton + Malonyl-[acyl-carrier protein] → 12-methyl-3-oxo-tridecanoyl-ACP + acyl carrier protein + Carbon dioxide  (cytoplasm)
   Genes: (UUO_RS0116875 or UUO_RS0121800) and (UUO_RS0123305 or UUO_RS0116235 or UUO_RS0116225 or UUO_RS0119835)

69. 12-methyl-3-oxo-tridecanoyl-ACPNADP+ oxidoreductase, EC 1.1.1.100
   12-methyl-3-oxo-tridecanoyl-ACP + proton + Nicotinamide adenine dinucleotide phosphate - reduced ⇌ 12-methyl-3-hydroxy-tridecanoyl-ACP + Nicotinamide adenine dinucleotide phosphate  (cytoplasm)
   Genes: UUO_RS0117485 or UUO_RS0122335 or UUO_RS0116245 or UUO_RS0122340 or UUO_RS0109620 or UUO_RS0107020 or UUO_RS0100830 or UUO_RS0111335 or UUO_RS0113095 or UUO_RS0105670 or UUO_RS0107695 or UUO_RS0119470 or UUO_RS0121395 or UUO_RS0110095 or UUO_RS0118270

70. 10-methyl-trans-undec-2-enoyl-ACPNAD+ oxidoreductase (A-specific), EC 1.3.1.9
   10-methyl-trans-undec-2-enoyl-ACP + proton + Nicotinamide adenine dinucleotide - reduced → 10-methyl-undecanoyl-ACP + Nicotinamide adenine dinucleotide  (cytoplasm)
   Genes: UUO_RS0100825

71. enoyl-[acyl-carrier-protein] reductase (NADH) (n-C12:0), EC 1.3.1.9
   proton + Nicotinamide adenine dinucleotide - reduced + trans-Dodec-2-enoyl-[acyl-carrier protein] → Dodecanoyl-ACP (n-C12:0ACP) + Nicotinamide adenine dinucleotide  (cytoplasm)
   Genes: UUO_RS0100825

72. 3-oxoacyl-[acyl-carrier-protein] synthase (n-C14:0), EC 2.3.1.41
   Dodecanoyl-ACP (n-C12:0ACP) + proton + Malonyl-[acyl-carrier protein] → 3-Oxotetradecanoyl-[acyl-carrier protein] + acyl carrier protein + Carbon dioxide  (cytoplasm)
   Genes: (UUO_RS0123305 or UUO_RS0116235 or UUO_RS0116225 or UUO_RS0119835) and (UUO_RS0116875 or UUO_RS0121800)

73. 3-oxoacyl-[acyl-carrier-protein] reductase (n-C14:0), EC 1.1.1.100
   3-Oxotetradecanoyl-[acyl-carrier protein] + proton + Nicotinamide adenine dinucleotide phosphate - reduced ⇌ (R)-3-Hydroxytetradecanoyl-[acyl-carrier protein] + Nicotinamide adenine dinucleotide phosphate  (cytoplasm)
   Genes: UUO_RS0117485 or UUO_RS0116245 or UUO_RS0122335 or UUO_RS0109620 or UUO_RS0107020 or UUO_RS0122340 or UUO_RS0121395 or UUO_RS0119470 or UUO_RS0110095 or UUO_RS0118270 or UUO_RS0100830 or UUO_RS0105670 or UUO_RS0113095 or UUO_RS0111335 or UUO_RS0107695

74. enoyl-[acyl-carrier-protein] reductase (NADPH) (n-C12:0), EC 1.3.1.10
   proton + Nicotinamide adenine dinucleotide phosphate - reduced + trans-Dodec-2-enoyl-[acyl-carrier protein] → Dodecanoyl-ACP (n-C12:0ACP) + Nicotinamide adenine dinucleotide phosphate  (cytoplasm)
   Genes: UUO_RS0118735

75. 12mttritec2eACP[c][e]:nad[c]P+ oxidoreductase (A-specific), EC 1.3.1.10
   12-methyl-trans-tridec-2-enoyl-ACP + proton + Nicotinamide adenine dinucleotide phosphate - reduced → 12-methyl-tridecanoyl-ACP + Nicotinamide adenine dinucleotide phosphate  (cytoplasm)
   Genes: UUO_RS0118735

76. 12-methyl-tridecanoyl-ACPmalonyl-[acyl-carrier-protein] C-acyltransferase (decarboxylating), EC 2.3.1.41
   12-methyl-tridecanoyl-ACP + proton + Malonyl-[acyl-carrier protein] → 14-methyl-3-oxo-pentadecanoyl-ACP + acyl carrier protein + Carbon dioxide  (cytoplasm)
   Genes: (UUO_RS0121800 or UUO_RS0116875) and (UUO_RS0116225 or UUO_RS0123305 or UUO_RS0116235 or UUO_RS0119835)

77. 14-methyl-3-oxo-pentadecanoyl-ACPNADP+ oxidoreductase, EC 1.1.1.100
   14-methyl-3-oxo-pentadecanoyl-ACP + proton + Nicotinamide adenine dinucleotide phosphate - reduced ⇌ 14-methyl-3-hydroxy-pentadecanoyl-ACP + Nicotinamide adenine dinucleotide phosphate  (cytoplasm)
   Genes: UUO_RS0116245 or UUO_RS0122335 or UUO_RS0117485 or UUO_RS0119470 or UUO_RS0121395 or UUO_RS0110095 or UUO_RS0118270 or UUO_RS0100830 or UUO_RS0113095 or UUO_RS0107695 or UUO_RS0111335 or UUO_RS0105670 or UUO_RS0109620 or UUO_RS0107020 or UUO_RS0122340

78. 12-methyl-trans-tridec-2-enoyl-ACPNAD+ oxidoreductase (A-specific), EC 1.3.1.9
   12-methyl-trans-tridec-2-enoyl-ACP + proton + Nicotinamide adenine dinucleotide - reduced → 12-methyl-tridecanoyl-ACP + Nicotinamide adenine dinucleotide  (cytoplasm)
   Genes: UUO_RS0100825

79. enoyl-[acyl-carrier-protein] reductase (NADH) (n-C14:0), EC 1.3.1.9
   proton + Nicotinamide adenine dinucleotide - reduced + trans-Tetradec-2-enoyl-[acyl-carrier protein] → Myristoyl-ACP (n-C14:0ACP) + Nicotinamide adenine dinucleotide  (cytoplasm)
   Genes: UUO_RS0100825

80. 3-oxoacyl-[acyl-carrier-protein] synthase (n-C16:0), EC 2.3.1.41
   proton + Malonyl-[acyl-carrier protein] + Myristoyl-ACP (n-C14:0ACP) → 3-Oxohexadecanoyl-[acyl-carrier protein] + acyl carrier protein + Carbon dioxide  (cytoplasm)
   Genes: (UUO_RS0119835 or UUO_RS0116225 or UUO_RS0123305 or UUO_RS0116235) and (UUO_RS0116875 or UUO_RS0121800)

81. 3-oxoacyl-[acyl-carrier-protein] reductase (n-C16:0), EC 1.1.1.100
   3-Oxohexadecanoyl-[acyl-carrier protein] + proton + Nicotinamide adenine dinucleotide phosphate - reduced ⇌ R-3-hydroxypalmitoyl-[acyl-carrier protein] + Nicotinamide adenine dinucleotide phosphate  (cytoplasm)
   Genes: UUO_RS0107020 or UUO_RS0109620 or UUO_RS0122340 or UUO_RS0118270 or UUO_RS0119470 or UUO_RS0121395 or UUO_RS0110095 or UUO_RS0105670 or UUO_RS0113095 or UUO_RS0111335 or UUO_RS0107695 or UUO_RS0100830 or UUO_RS0117485 or UUO_RS0116245 or UUO_RS0122335

82. enoyl-[acyl-carrier-protein] reductase (NADPH) (n-C14:0), EC 1.3.1.10
   proton + Nicotinamide adenine dinucleotide phosphate - reduced + trans-Tetradec-2-enoyl-[acyl-carrier protein] → Myristoyl-ACP (n-C14:0ACP) + Nicotinamide adenine dinucleotide phosphate  (cytoplasm)
   Genes: UUO_RS0118735

83. 14mtpentdec2eACP[c][e]:nad[c]P+ oxidoreductase (A-specific), EC 1.3.1.10
   14-methyl-trans-pentadec-2-enoyl-ACP + proton + Nicotinamide adenine dinucleotide phosphate - reduced → 14-methyl-pentadecanoyl-ACP + Nicotinamide adenine dinucleotide phosphate  (cytoplasm)
   Genes: UUO_RS0118735

84. 14-methyl-trans-pentadec-2-enoyl-ACPNAD+ oxidoreductase (A-specific), EC 1.3.1.9
   14-methyl-trans-pentadec-2-enoyl-ACP + proton + Nicotinamide adenine dinucleotide - reduced → 14-methyl-pentadecanoyl-ACP + Nicotinamide adenine dinucleotide  (cytoplasm)
   Genes: UUO_RS0100825

85. enoyl-[acyl-carrier-protein] reductase (NADH) (n-C16:0), EC 1.3.1.9
   proton + Nicotinamide adenine dinucleotide - reduced + trans-Hexadec-2-enoyl-[acyl-carrier protein] → Nicotinamide adenine dinucleotide + Palmitoyl-ACP (n-C16:0ACP)  (cytoplasm)
   Genes: UUO_RS0100825

86. 3-oxoacyl-[acyl-carrier-protein] synthase (n-C18:0), EC 2.3.1.41
   proton + Malonyl-[acyl-carrier protein] + Palmitoyl-ACP (n-C16:0ACP) → 3-Oxooctadecanoyl-[acyl-carrier protein] + acyl carrier protein + Carbon dioxide  (cytoplasm)
   Genes: (UUO_RS0121800 or UUO_RS0116875) and (UUO_RS0116235 or UUO_RS0123305 or UUO_RS0116225 or UUO_RS0119835)

87. 3-oxoacyl-[acyl-carrier-protein] reductase (n-C18:0), EC 1.1.1.100
   3-Oxooctadecanoyl-[acyl-carrier protein] + proton + Nicotinamide adenine dinucleotide phosphate - reduced ⇌ (R)-3-Hydroxyoctadecanoyl-[acyl-carrier protein] + Nicotinamide adenine dinucleotide phosphate  (cytoplasm)
   Genes: UUO_RS0117485 or UUO_RS0122335 or UUO_RS0116245 or UUO_RS0122340 or UUO_RS0107020 or UUO_RS0109620 or UUO_RS0113095 or UUO_RS0111335 or UUO_RS0105670 or UUO_RS0107695 or UUO_RS0100830 or UUO_RS0118270 or UUO_RS0121395 or UUO_RS0110095 or UUO_RS0119470